One subsystem of model_Lplantarum (BioSystemsUM/merlinv4_paper), a genome-scale metabolic model of Lactiplantibacillus plantarum WCFS1: 72 reactions and 57 genes.

- ATP + GDP <-> ADP + GTP in the inside. ATP + GDP <=> ADP + GTP (EC 2.7.4.6), encoded by lp_0242.
- GTP + Pyruvate <-> Phosphoenolpyruvate + GDP in the inside. GTP + Pyruvate <=> GDP + Phosphoenolpyruvate (EC 2.7.1.40), encoded by lp_1897.
- Pyruvate + dGTP <-> Phosphoenolpyruvate + dGDP in the inside. dGTP + Pyruvate <=> dGDP + Phosphoenolpyruvate (EC 2.7.1.40), encoded by lp_1897.
- dATP + Pyruvate <-> Phosphoenolpyruvate + dADP in the inside. dATP + Pyruvate <=> dADP + Phosphoenolpyruvate (EC 2.7.1.40), encoded by lp_1897.
- ATP + Pyruvate <-> Phosphoenolpyruvate + ADP in the inside. ATP + Pyruvate <=> ADP + Phosphoenolpyruvate (EC 2.7.1.40), encoded by lp_1897.
- dADP + ATP <-> ADP + dATP in the inside. ATP + dADP <=> ADP + dATP (EC 2.7.4.6), encoded by lp_0242.
- ATP + Formate <-> H2O + dATP + CO2 in the inside. ATP + Formate <=> dATP + CO2 + H2O (EC 1.1.98.6), encoded by lp_2932.
- H2O + dADP + Thioredoxin disulfide <-> ADP + Thioredoxin in the inside. dADP + Thioredoxin disulfide + H2O <=> Thioredoxin + ADP (EC 1.17.4.1), encoded by lp_0692 or lp_0693.
- H2O + dGDP + Thioredoxin disulfide <-> GDP + Thioredoxin in the inside. dGDP + Thioredoxin disulfide + H2O <=> GDP + Thioredoxin (EC 1.17.4.1), encoded by lp_0692 or lp_0693.
- ATP + dAMP <-> ADP + dADP in the inside. ATP + dAMP <=> ADP + dADP (EC 2.7.4.3, 2.7.4.11), encoded by lp_1058.
- ATP + dGDP <-> ADP + dGTP in the inside. ATP + dGDP <=> ADP + dGTP (EC 2.7.4.6), encoded by lp_0242.
- GTP + Formate <-> H2O + dGTP + CO2 in the inside. GTP + Formate <=> dGTP + CO2 + H2O (EC 1.1.98.6), encoded by lp_2932.
- dGMP + ATP <-> ADP + dGDP in the inside. ATP + dGMP <=> ADP + dGDP (EC 2.7.4.8, 2.7.4.12), encoded by lp_1612 or lp_0866.
- Deoxyinosine + Orthophosphate <-> 2-Deoxy-D-ribose 1-phosphate + Hypoxanthine in the inside. Deoxyinosine + Orthophosphate <=> Hypoxanthine + 2-Deoxy-D-ribose 1-phosphate (EC 2.4.2.1, 2.4.2.4), encoded by lp_0125.
- Diphosphate + IMP <-> 5-Phospho-alpha-D-ribose 1-diphosphate + Hypoxanthine in the inside. IMP + Diphosphate <=> Hypoxanthine + 5-Phospho-alpha-D-ribose 1-diphosphate (EC 2.4.2.8), encoded by lp_0546.
- Diphosphate + AMP <-> Adenine + 5-Phospho-alpha-D-ribose 1-diphosphate in the inside. AMP + Diphosphate <=> Adenine + 5-Phospho-alpha-D-ribose 1-diphosphate (EC 2.4.2.7, 2.4.2.8), encoded by lp_2086 or lp_0546 or lp_1289.
- 1-(5'-Phosphoribosyl)-5-amino-4-imidazolecarboxamide + Diphosphate <-> 5-Phospho-alpha-D-ribose 1-diphosphate + 5-Amino-4-imidazolecarboxyamide in the inside. 1-(5'-Phosphoribosyl)-5-amino-4-imidazolecarboxamide + Diphosphate <=> 5-Amino-4-imidazolecarboxyamide + 5-Phospho-alpha-D-ribose 1-diphosphate (EC 2.4.2.7), encoded by lp_1289 or lp_2086.
- Diphosphate + Xanthosine 5'-phosphate <-> Xanthine + 5-Phospho-alpha-D-ribose 1-diphosphate in the inside. Xanthosine 5'-phosphate + Diphosphate <=> Xanthine + 5-Phospho-alpha-D-ribose 1-diphosphate (EC 2.4.2.8, 2.4.2.22), encoded by lp_0546 or lp_1139.
- Diphosphate + GMP <-> Guanine + 5-Phospho-alpha-D-ribose 1-diphosphate in the inside. GMP + Diphosphate <=> Guanine + 5-Phospho-alpha-D-ribose 1-diphosphate (EC 2.4.2.7, 2.4.2.8, 2.4.2.22), encoded by lp_2086 or lp_1289 or lp_1139 or lp_0546.
- Diphosphate + L-Glutamate + 5-Phosphoribosylamine <-> H2O + 5-Phospho-alpha-D-ribose 1-diphosphate + L-Glutamine in the inside. 5-Phosphoribosylamine + Diphosphate + L-Glutamate <=> L-Glutamine + 5-Phospho-alpha-D-ribose 1-diphosphate + H2O (EC 2.4.2.14), encoded by lp_2723.
- H2O + ATP + 5'-Phosphoribosyl-N-formylglycinamide + L-Glutamine <-> L-Glutamate + ADP + 2-(Formamido)-N1-(5'-phosphoribosyl)acetamidine + Orthophosphate in the inside. ATP + 5'-Phosphoribosyl-N-formylglycinamide + L-Glutamine + H2O <=> ADP + Orthophosphate + 2-(Formamido)-N1-(5'-phosphoribosyl)acetamidine + L-Glutamate (EC 6.3.5.3), encoded by lp_2725 and lp_2724 and lp_2726.
- H2O + Xanthosine 5'-phosphate + ATP + L-Glutamine <-> Diphosphate + L-Glutamate + AMP + GMP in the inside. ATP + Xanthosine 5'-phosphate + L-Glutamine + H2O <=> AMP + Diphosphate + GMP + L-Glutamate (EC 6.3.5.2), encoded by lp_0914.
- Xanthosine 5'-phosphate + Ammonia + ATP <-> Diphosphate + AMP + GMP in the inside. ATP + Xanthosine 5'-phosphate + Ammonia <=> AMP + Diphosphate + GMP (EC 6.3.5.2), encoded by lp_0914.
- H2O + GMP <-> Guanosine + Orthophosphate in the inside. GMP + H2O <=> Guanosine + Orthophosphate (EC 3.1.3.5), encoded by lp_2147 or lp_2056 or lp_3400 or lp_2879.
- H2O + Guanosine 3'-phosphate <-> Guanosine + Orthophosphate in the inside. Guanosine 3'-phosphate + H2O <=> Guanosine + Orthophosphate (EC 3.1.3.6), encoded by lp_2056 or lp_3400.
- Guanosine + Orthophosphate <-> Guanine + alpha-D-Ribose 1-phosphate in the inside. Guanosine + Orthophosphate <=> Guanine + alpha-D-Ribose 1-phosphate (EC 2.4.2.1, 2.4.2.15), encoded by lp_0125.
- Orthophosphate + Deoxyguanosine <-> Guanine + 2-Deoxy-D-ribose 1-phosphate in the inside. Deoxyguanosine + Orthophosphate <=> Guanine + 2-Deoxy-D-ribose 1-phosphate (EC 2.4.2.1, 2.4.2.4), encoded by lp_0125.
- Deoxyadenosine + Orthophosphate <-> Adenine + 2-Deoxy-D-ribose 1-phosphate in the inside. Deoxyadenosine + Orthophosphate <=> Adenine + 2-Deoxy-D-ribose 1-phosphate (EC 2.4.2.1), encoded by lp_0125.
- H2O + Adenine <-> Ammonia + Hypoxanthine in the inside. Adenine + H2O <=> Hypoxanthine + Ammonia (EC 3.5.4.2), encoded by lp_3334.
- Inosine + Orthophosphate <-> alpha-D-Ribose 1-phosphate + Hypoxanthine in the inside. Inosine + Orthophosphate <=> Hypoxanthine + alpha-D-Ribose 1-phosphate (EC 2.4.2.1, 2.4.2.15), encoded by lp_0125.
- alpha-D-Ribose 1-phosphate <-> D-Ribose 5-phosphate in the inside. alpha-D-Ribose 1-phosphate <=> D-Ribose 5-phosphate (EC 5.4.2.7, 5.4.2.2), encoded by lp_0764.
- ADP-ribose + H2O <-> AMP + D-Ribose 5-phosphate in the inside. ADP-ribose + H2O <=> AMP + D-Ribose 5-phosphate (EC 3.6.1.13, 3.6.1.53, 3.6.1.21), encoded by lp_1790.
- ATP + D-Ribose 5-phosphate <-> AMP + 5-Phospho-alpha-D-ribose 1-diphosphate in the inside. ATP + D-Ribose 5-phosphate <=> AMP + 5-Phospho-alpha-D-ribose 1-diphosphate (EC 2.7.6.1), encoded by lp_0471 or lp_2166.
- Xanthosine + Orthophosphate <-> Xanthine + alpha-D-Ribose 1-phosphate in the inside. Xanthosine + Orthophosphate <=> Xanthine + alpha-D-Ribose 1-phosphate (EC 2.4.2.1), encoded by lp_0125.
- Adenosine + Orthophosphate <-> Adenine + alpha-D-Ribose 1-phosphate in the inside. Adenosine + Orthophosphate <=> Adenine + alpha-D-Ribose 1-phosphate (EC 2.4.2.1), encoded by lp_0125.
- ATP + GMP <-> ADP + GDP in the inside. ATP + GMP <=> ADP + GDP (EC 2.7.4.8), encoded by lp_1612.
- H2O + 3',5'-Cyclic GMP <-> GMP in the inside. 3',5'-Cyclic GMP + H2O <=> GMP (EC 3.1.4.35, 3.1.4.17), encoded by lp_3251.
- Ammonia + NADP+ + IMP <-> H+ + NADPH + GMP in the inside. IMP + Ammonia + NADP+ <=> GMP + NADPH + H+ (EC 1.7.1.7), encoded by lp_3271.
- ATP + 2-(Formamido)-N1-(5'-phosphoribosyl)acetamidine <-> ADP + Aminoimidazole ribotide + Orthophosphate in the inside. ATP + 2-(Formamido)-N1-(5'-phosphoribosyl)acetamidine <=> ADP + Orthophosphate + Aminoimidazole ribotide (EC 6.3.3.1), encoded by lp_2722.
- ATP + Aminoimidazole ribotide + HCO3- <-> 5-Carboxyamino-1-(5-phospho-D-ribosyl)imidazole + ADP + Orthophosphate in the inside. ATP + Aminoimidazole ribotide + HCO3- <=> ADP + Orthophosphate + 5-Carboxyamino-1-(5-phospho-D-ribosyl)imidazole (EC 6.3.4.18), encoded by lp_1141 or lp_2728.
- 5-Carboxyamino-1-(5-phospho-D-ribosyl)imidazole <-> 1-(5-Phospho-D-ribosyl)-5-amino-4-imidazolecarboxylate in the inside. 5-Carboxyamino-1-(5-phospho-D-ribosyl)imidazole <=> 1-(5-Phospho-D-ribosyl)-5-amino-4-imidazolecarboxylate (EC 5.4.99.18), encoded by lp_2729.
- L-Aspartate + ATP + 1-(5-Phospho-D-ribosyl)-5-amino-4-imidazolecarboxylate <-> ADP + Orthophosphate + 1-(5'-Phosphoribosyl)-5-amino-4-(N-succinocarboxamide)-imidazole in the inside. ATP + 1-(5-Phospho-D-ribosyl)-5-amino-4-imidazolecarboxylate + L-Aspartate <=> ADP + Orthophosphate + 1-(5'-Phosphoribosyl)-5-amino-4-(N-succinocarboxamide)-imidazole (EC 6.3.2.6), encoded by lp_2727.
- 1-(5'-Phosphoribosyl)-5-amino-4-(N-succinocarboxamide)-imidazole <-> 1-(5'-Phosphoribosyl)-5-amino-4-imidazolecarboxamide + Fumarate in the inside. 1-(5'-Phosphoribosyl)-5-amino-4-(N-succinocarboxamide)-imidazole <=> Fumarate + 1-(5'-Phosphoribosyl)-5-amino-4-imidazolecarboxamide (EC 4.3.2.2), encoded by lp_3269.
- N6-(1,2-Dicarboxyethyl)-AMP <-> AMP + Fumarate in the inside. N6-(1,2-Dicarboxyethyl)-AMP <=> Fumarate + AMP (EC 4.3.2.2), encoded by lp_3269.
- 1-(5'-Phosphoribosyl)-5-amino-4-imidazolecarboxamide + 10-Formyltetrahydrofolate <-> 1-(5'-Phosphoribosyl)-5-formamido-4-imidazolecarboxamide + Tetrahydrofolate in the inside. 10-Formyltetrahydrofolate + 1-(5'-Phosphoribosyl)-5-amino-4-imidazolecarboxamide <=> Tetrahydrofolate + 1-(5'-Phosphoribosyl)-5-formamido-4-imidazolecarboxamide (EC 2.1.2.3), encoded by lp_2720.
- 5'-Phosphoribosylglycinamide + 10-Formyltetrahydrofolate <-> 5'-Phosphoribosyl-N-formylglycinamide + Tetrahydrofolate in the inside. 10-Formyltetrahydrofolate + 5'-Phosphoribosylglycinamide <=> Tetrahydrofolate + 5'-Phosphoribosyl-N-formylglycinamide (EC 2.1.2.2), encoded by lp_2721 or lp_2720.
- H2O + IMP <-> 1-(5'-Phosphoribosyl)-5-formamido-4-imidazolecarboxamide in the inside. IMP + H2O <=> 1-(5'-Phosphoribosyl)-5-formamido-4-imidazolecarboxamide (EC 3.5.4.10), encoded by lp_2720.
- ATP + IDP <-> ITP + ADP in the inside. ATP + IDP <=> ADP + ITP (EC 2.7.4.6), encoded by lp_0242.
- H2O + ITP <-> Diphosphate + IMP in the inside. ITP + H2O <=> IMP + Diphosphate (EC 3.6.1.8, 3.6.1.66), encoded by lp_2267.
- H2O + NAD+ + IMP <-> Xanthosine 5'-phosphate + H+ + NADH in the inside. IMP + NAD+ + H2O <=> Xanthosine 5'-phosphate + NADH + H+ (EC 1.1.1.205), encoded by lp_3194.
- H2O + Xanthosine 5'-phosphate <-> Xanthosine + Orthophosphate in the inside. Xanthosine 5'-phosphate + H2O <=> Xanthosine + Orthophosphate (EC 3.1.3.5), encoded by lp_3400 or lp_2056 or lp_2879 or lp_2147.
- H2O + XTP <-> Diphosphate + Xanthosine 5'-phosphate in the inside. XTP + H2O <=> Xanthosine 5'-phosphate + Diphosphate (EC 3.6.1.66), encoded by lp_2267.
- H2O + IMP <-> Inosine + Orthophosphate in the inside. IMP + H2O <=> Inosine + Orthophosphate (EC 3.1.3.99, 3.1.3.5), encoded by lp_3400 or lp_2879 or lp_2147 or lp_2056.
- L-Aspartate + GTP + IMP <-> N6-(1,2-Dicarboxyethyl)-AMP + GDP + Orthophosphate in the inside. GTP + IMP + L-Aspartate <=> GDP + Orthophosphate + N6-(1,2-Dicarboxyethyl)-AMP (EC 6.3.4.4), encoded by lp_3270.
- H2O + P1,P4-Bis(5'-adenosyl)tetraphosphate <-> AMP + ATP in the inside. P1,P4-Bis(5'-adenosyl)tetraphosphate + H2O <=> ATP + AMP (EC 3.6.1.17, 3.6.1.61), encoded by lp_0864.
- dIDP + ATP <-> dITP + ADP in the inside. ATP + dIDP <=> ADP + dITP (EC 2.7.4.6), encoded by lp_0242.
- H2O + dITP <-> Diphosphate + 2'-Deoxyinosine 5'-phosphate in the inside. dITP + H2O <=> 2'-Deoxyinosine 5'-phosphate + Diphosphate (EC 3.6.1.66), encoded by lp_2267.
- H2O + 3',5'-Cyclic AMP <-> AMP in the inside. 3',5'-Cyclic AMP + H2O <=> AMP (EC 3.1.4.53, 3.1.4.17), encoded by lp_3251 or lp_0552 or lp_2098.
- H2O + ATP <-> ADP + Orthophosphate in the inside. ATP + H2O <=> ADP + Orthophosphate (EC 3.6.1.8, 3.6.1.5, 3.6.1.15), encoded by lp_3382.
- H2O + AMP <-> Adenosine + Orthophosphate in the inside. AMP + H2O <=> Adenosine + Orthophosphate (EC 3.1.3.5), encoded by lp_2056 or lp_2147 or lp_2879 or lp_3400.
- H2O + 3'-AMP <-> Adenosine + Orthophosphate in the inside. 3'-AMP + H2O <=> Adenosine + Orthophosphate (EC 3.1.3.6), encoded by lp_2056 or lp_3400.
- ATP + GTP <-> AMP + Guanosine 3'-diphosphate 5'-triphosphate in the inside. ATP + GTP <=> AMP + Guanosine 3'-diphosphate 5'-triphosphate (EC 2.7.6.5), encoded by lp_0293 or lp_2223 or lp_1987.
- H2O + Guanosine 3'-diphosphate 5'-triphosphate <-> Guanosine 3',5'-bis(diphosphate) + Orthophosphate in the inside. Guanosine 3'-diphosphate 5'-triphosphate + H2O <=> Guanosine 3',5'-bis(diphosphate) + Orthophosphate (EC 3.6.1.40, 3.6.1.11), encoded by lp_0446 or lp_0841 or lp_1985 or lp_0843.
- H2O + 2',3'-Cyclic GMP <-> Guanosine 3'-phosphate in the inside. 2',3'-Cyclic GMP + H2O <=> Guanosine 3'-phosphate (EC 3.1.4.16), encoded by lp_2299 or lp_3400.
- H2O + dAMP <-> Deoxyadenosine + Orthophosphate in the inside. dAMP + H2O <=> Deoxyadenosine + Orthophosphate (EC 3.1.3.89, 3.1.3.5), encoded by lp_2879 or lp_3400 or lp_2056 or lp_2147.
- ATP + Sulfate <-> Diphosphate + Adenylyl sulfate in the inside. ATP + Sulfate <=> Diphosphate + Adenylyl sulfate (EC 2.7.7.4), encoded by lp_1378.
- ATP + Adenylyl sulfate <-> ADP + 3'-Phosphoadenylyl sulfate in the inside. ATP + Adenylyl sulfate <=> ADP + 3'-Phosphoadenylyl sulfate (EC 2.7.1.25), encoded by lp_1379.
- AMP + ATP <-> 2 ADP in the inside. ATP + AMP <=> 2 ADP (EC 2.7.4.3), encoded by lp_1058.
- H2O + 2',3'-Cyclic AMP <-> 3'-AMP in the inside. 2',3'-Cyclic AMP + H2O <=> 3'-AMP (EC 3.1.4.16), encoded by lp_3400 or lp_2299.
- Glycine + ATP + 5-Phosphoribosylamine <-> 5'-Phosphoribosylglycinamide + ADP + Orthophosphate in the inside. ATP + 5-Phosphoribosylamine + Glycine <=> ADP + Orthophosphate + 5'-Phosphoribosylglycinamide (EC 6.3.4.13), encoded by lp_2719.
- ATP + Deoxyguanosine <-> dGMP + ADP in the inside. ATP + Deoxyguanosine <=> ADP + dGMP (EC 2.7.1.113), encoded by lp_1011 or lp_1329.
- dGMP + H2O <-> Orthophosphate + Deoxyguanosine in the inside. dGMP + H2O <=> Deoxyguanosine + Orthophosphate (EC 3.1.3.89, 3.1.3.5), encoded by lp_2879 or lp_2147 or lp_2056 or lp_3400.

Subsystem: Purine metabolism